180164.11 (emmamglass/ProbioticsAndWomensHealth): Pyrimidine metabolism
Organism: Blautia schinkii
56 reactions and 55 genes.
The model file names no subsystems; reactions are grouped by the subsystem or pathway that their identifiers have in BiGG, VMH, KEGG or MetaCyc, so a group may be only a fragment of its pathway.
Gene identifiers with a prefix, such as ctc:CTC_01706, appear to be sequence matches in KEGG and can belong to other species.

1. CARBPSYN-RXN, EC 6.3.5.5
   2 ATP + L-Glutamine + H2CO3 + H2O => 2 ADP + Phosphate + L-Glutamate + Carbamoylphosphate + 2 H+  (cytosol)
   Genes: ctc:CTC_01706 or pdi:BDI_0431 or haxi:HAALTHF_04080n or rum:CK1_38970 or rum:CK1_38980

2. ASPCARBTRANS-RXN, EC 2.1.3.2
   L-Aspartate + Carbamoylphosphate => N-Carbamoyl-L-aspartate + Phosphate + H+  (cytosol)
   Genes: blab:EYS05_00605 or rum:CK1_18400

3. Dihydroorotase, EC 3.5.2.3
   H+ + N-Carbamoyl-L-aspartate <=> H2O + S-Dihydroorotate  (cytosol)
   Genes: blab:EYS05_00060

4. (S)-Dihydroorotate:Nad+ Oxidoreductase, EC 1.3.1.14, 1.3.3.2
   S-Dihydroorotate + NAD <=> Orotate + NADH + H+  (cytosol)
   Genes: tsu:Tresu_2513 or rum:CK1_20020

5. OPRT, EC 2.4.2.10
   PPi + H+ + Orotidylic acid <=> PRPP + Orotate  (cytosol)
   Genes: rum:CK1_20030

6. UMP diphosphorylase, EC 2.4.2.9
   Uracil + PRPP => PPi + H+ + UMP  (cytosol)
   Genes: rum:CK1_25050

7. Ump Kinase, EC 2.7.4.14, 2.7.4.22, 2.7.4.4
   UMP + ATP + H+ <=> UDP + ADP  (cytosol)
   Genes: rho:RHOM_07605 or eel:EUBELI_01147 or rum:CK1_07320 or rus:RBI_I01656 or blab:EYS05_16095 or blab:EYS05_14170 or cle:Clole_1142 or blab:EYS05_17105 or anr:Ana3638_08375

8. ITP:uridine 5'-phosphotransferase, EC 2.7.1.48
   Uridine + ITP <=> H+ + IDP + UMP  (cytosol)
   Genes: rum:CK1_23510 or rum:CK1_18370

9. ITP:cytidine 5'-phosphotransferase, EC 2.7.1.48
   ITP + Cytidine <=> CMP + H+ + IDP  (cytosol)
   Genes: rum:CK1_23510 or rum:CK1_18370

10. dUTP:uridine 5'-phosphotransferase, EC 2.7.1.48
   Uridine + dUTP <=> dUDP + H+ + UMP  (cytosol)
   Genes: rum:CK1_23510 or rum:CK1_18370

11. dGTP:uridine 5'-phosphotransferase, EC 2.7.1.48
   dGTP + Uridine <=> H+ + UMP + dGDP  (cytosol)
   Genes: rum:CK1_23510 or rum:CK1_18370

12. GTP:uridine 5'-phosphotransferase, EC 2.7.1.48
   GTP + Uridine <=> GDP + H+ + UMP  (cytosol)
   Genes: rum:CK1_23510 or rum:CK1_18370

13. UTP:uridine 5'-phosphotransferase, EC 2.7.1.48
   UTP + Uridine <=> UDP + H+ + UMP  (cytosol)
   Genes: rum:CK1_23510 or rum:CK1_18370

14. dCTP:uridine 5'-phosphotransferase, EC 2.7.1.48
   Uridine + dCTP <=> H+ + UMP + dCDP  (cytosol)
   Genes: rum:CK1_23510 or rum:CK1_18370

15. dTTP:uridine 5'-phosphotransferase, EC 2.7.1.48
   Uridine + TTP <=> H+ + UMP + dTDP  (cytosol)
   Genes: rum:CK1_23510 or rum:CK1_18370

16. ATP:uridine 5'-phosphotransferase, EC 2.7.1.48
   ATP + Uridine <=> ADP + H+ + UMP  (cytosol)
   Genes: rum:CK1_23510 or rum:CK1_18370

17. dATP:uridine 5'-phosphotransferase, EC 2.7.1.48
   dATP + Uridine <=> H+ + UMP + dADP  (cytosol)
   Genes: rum:CK1_23510 or rum:CK1_18370

18. Rxnqt-4150, EC 3.1.3.5
   H2O + UMP => Phosphate + Uridine  (cytosol)
   Genes: bpro:PMF13cell1_04066 or gpa:GPA_27650 or emt:CPZ25_014430 or rum:CK1_15080 or bana:BARAN1_0251

19. Cytidine Deaminase, EC 3.5.4.5
   H2O + H+ + Cytidine <=> NH3 + Uridine  (cytosol)
   Genes: blab:EYS05_11970

20. Uridine:Phosphate Alpha-D-Ribosyltransferase, EC 2.4.2.2, 2.4.2.3
   Phosphate + Uridine <=> Uracil + Ribose 1-phosphate  (cytosol)
   Genes: rum:CK1_00260

21. deoxyuridine:orthophosphate 2-deoxy-D-ribosyltransferase, EC 2.4.2.1, 2.4.2.23, 2.4.2.3
   Deoxyuridine + Phosphate <=> Uracil + deoxyribose-1-phosphate  (cytosol)
   Genes: blab:EYS05_07315 or rum:CK1_00260

22. 5,6-Dihydrouracil:NAD+ oxidoreductase, EC 1.3.1.1
   Hydrouracil + NAD <=> NADH + H+ + Uracil  (cytosol)
   Genes: cpor:BED41_04860

23. dATP:cytidine 5'-phosphotransferase, EC 2.7.1.48
   dATP + Cytidine <=> dADP + CMP + H+  (cytosol)
   Genes: rum:CK1_23510 or rum:CK1_18370

24. dTTP:cytidine 5'-phosphotransferase, EC 2.7.1.48
   TTP + Cytidine <=> dTDP + CMP + H+  (cytosol)
   Genes: rum:CK1_23510 or rum:CK1_18370

25. Thymidylate Kinase, EC 2.7.4.12, 2.7.4.13, 2.7.4.9
   ATP + H+ + dTMP <=> ADP + dTDP  (cytosol)
   Genes: bfl:Bfl401

26. Cytidylate Kinase, EC 2.7.4.14, 2.7.4.25
   dCMP + ATP + H+ <=> dCDP + ADP  (cytosol)
   Genes: rho:RHOM_07605 or eel:EUBELI_01147 or rum:CK1_07320 or rus:RBI_I01656 or blab:EYS05_16095 or blab:EYS05_14170 or cle:Clole_1142 or anr:Ana3638_08375

27. dCTP:cytidine 5'-phosphotransferase, EC 2.7.1.48
   dCTP + Cytidine <=> CMP + H+ + dCDP  (cytosol)
   Genes: rum:CK1_23510 or rum:CK1_18370

28. 2'-Deoxycytidine diphosphate:oxidized-thioredoxin 2'-oxidoreductase, EC 1.17.4.1
   CDP + trdrd <=> H2O + dCDP + trdox  (cytosol)
   Genes: ddl:Desdi_0256 or mev:Metev_0772

29. 2'-Deoxyuridine 5'-diphosphate:oxidized-thioredoxin, EC 1.17.4.1
   UDP + trdrd <=> H2O + dUDP + trdox  (cytosol)
   Genes: ddl:Desdi_0256 or mev:Metev_0772

30. dUTP:cytidine 5'-phosphotransferase, EC 2.7.1.48
   dUTP + Cytidine <=> CMP + H+ + dUDP  (cytosol)
   Genes: rum:CK1_23510 or rum:CK1_18370

31. ATP:dUMP phosphotransferase, EC 2.7.4.4, 2.7.4.9
   ATP + H+ + dUMP <=> ADP + dUDP  (cytosol)
   Genes: bfl:Bfl401

32. Thioredoxin Reductase (Nadph), EC 1.6.4.5, 1.8.1.9
   NADPH + H+ + trdox <=> NADP + trdrd  (cytosol)
   Genes: rum:CK1_00740 or bprs:CK3_07190 or rum:CK1_08750 or git:C6V83_10585 or myn:MyAD_13165 or blab:EYS05_04740

33. dGTP:cytidine 5'-phosphotransferase, EC 2.7.1.48
   dGTP + Cytidine <=> CMP + H+ + dGDP  (cytosol)
   Genes: rum:CK1_23510 or rum:CK1_18370

34. Cytidylate Kinase, EC 2.7.4.14, 2.7.4.25
   ATP + CMP + H+ <=> CDP + ADP  (cytosol)
   Genes: rho:RHOM_07605 or eel:EUBELI_01147 or rum:CK1_07320 or rus:RBI_I01656 or blab:EYS05_16095 or blab:EYS05_14170 or cle:Clole_1142 or anr:Ana3638_08375

35. ODCase, EC 4.1.1.23
   Orotidylic acid + H+ => CO2 + UMP  (cytosol)
   Genes: rum:CK1_20000

36. 5,6-Dihydrothymine:NAD+ oxidoreductase, EC 1.3.1.1
   Dihydrothymine + NAD <=> Thymine + NADH + H+  (cytosol)
   Genes: cpor:BED41_04860

37. 5-Methylcytosine aminohydrolase, EC 3.5.4.1
   5-Methylcytosine + H2O + H+ <=> Thymine + NH3  (cytosol)
   Genes: nma:NMA1129

38. 5'-Nucleotidase (Dcmp), EC 3.1.3.-, 3.1.3.5
   H2O + dCMP => Deoxycytidine + Phosphate  (cytosol)
   Genes: bpro:PMF13cell1_04066 or gpa:GPA_27650 or emt:CPZ25_014430 or rum:CK1_15080 or bana:BARAN1_0251

39. Deoxycytidine aminohydrolase, EC 3.5.4.14, 3.5.4.5
   H2O + H+ + Deoxycytidine <=> NH3 + Deoxyuridine  (cytosol)
   Genes: blab:EYS05_11970

40. Cytidine-5'-Monophosphate Phosphohydrolase, EC 3.1.3.5, 3.1.3.91
   H2O + CMP => Phosphate + Cytidine  (cytosol)
   Genes: bpro:PMF13cell1_04066 or gpa:GPA_27650 or emt:CPZ25_014430 or rum:CK1_15080 or bana:BARAN1_0251

41. UTP:cytidine 5'-phosphotransferase, EC 2.7.1.48
   UTP + Cytidine <=> UDP + CMP + H+  (cytosol)
   Genes: rum:CK1_23510 or rum:CK1_18370

42. ATP:cytidine 5'-phosphotransferase, EC 2.7.1.-, 2.7.1.213, 2.7.1.48
   ATP + Cytidine <=> ADP + CMP + H+  (cytosol)
   Genes: rum:CK1_23510 or rum:CK1_18370

43. GTP:cytidine 5'-phosphotransferase, EC 2.7.1.-, 2.7.1.48
   GTP + Cytidine <=> GDP + CMP + H+  (cytosol)
   Genes: rum:CK1_23510 or rum:CK1_18370

44. Cytidine ribohydrolase, EC 3.2.2.-, 3.2.2.8
   H2O + Cytidine <=> Cytosine + beta-D-Ribofuranose  (cytosol)
   Genes: blab:EYS05_07580

45. Cytosine aminohydrolase, EC 3.5.4.1
   Cytosine + H2O + H+ => NH3 + Uracil  (cytosol)
   Genes: nma:NMA1129

46. Cytidine-5'-Monophosphate Phosphoribohydrolase, EC 3.2.2.10
   H2O + CMP <=> Cytosine + alpha-D-Ribose 5-phosphate  (cytosol)
   Genes: mec:Q7C_2179

47. Dctp Deaminase, EC 3.5.4.13
   H2O + H+ + dCTP <=> NH3 + dUTP  (cytosol)
   Genes: mst:Msp_1048

48. Dutp Pyrophosphatase, EC 3.6.1.19, 3.6.1.23
   dUTP + H2O => dUMP + PPi + 2 H+  (cytosol)
   Genes: rum:CK1_18870 or blab:EYS05_09875 or mgg:MPLG2_3903 or ntr:B0W44_04475 or pbq:C3V37_07720

49. 5'-Nucleotidase (Dump), EC 3.1.3.5
   H2O + dUMP => Phosphate + Deoxyuridine  (cytosol)
   Genes: bpro:PMF13cell1_04066 or gpa:GPA_27650 or emt:CPZ25_014430 or rum:CK1_15080 or bana:BARAN1_0251

50. 5,10-Methylenetetrahydrofolate:dUMP C-methyltransferase, EC 2.1.1.45
   5-10-Methylenetetrahydrofolate + dUMP => Dihydrofolate + dTMP  (cytosol)
   Genes: blab:EYS05_12040

51. 5'-nucleotidase (dTMP), EC 3.1.3.35, 3.1.3.5
   dTMP + H2O => Thymidine + Phosphate  (cytosol)
   Genes: bpro:PMF13cell1_04066 or gpa:GPA_27650 or emt:CPZ25_014430 or rum:CK1_15080 or bana:BARAN1_0251

52. Dcmp Aminohydrolase, EC 3.5.4.12
   H2O + H+ + dCMP <=> NH3 + dUMP  (cytosol)
   Genes: rum:CK1_36110

53. 3-Hydroxypropionate:Nadp+ Oxidoreductase, EC 1.1.1.-, 1.1.1.298
   Hydracrylic acid + NADP <=> NADPH + H+ + 3-Oxopropanoate  (cytosol)
   Genes: bhp:BHAMNSH16_09260

54. CTP synthase, EC 6.3.4.2
   H2O + ATP + L-Glutamine + UTP => ADP + Phosphate + L-Glutamate + CTP + 2 H+  (cytosol)
   Genes: blab:EYS05_00735

55. CTP aminohydrolase, EC 3.5.4.13
   H2O + CTP + H+ <=> NH3 + UTP  (cytosol)
   Genes: mst:Msp_1048

56. Utp:Ammonia Ligase (Adp-Forming), EC 6.3.4.2
   ATP + NH3 + UTP => ADP + Phosphate + CTP + 2 H+  (cytosol)
   Genes: blab:EYS05_00735

Genes: ctc:CTC_01706, pdi:BDI_0431, haxi:HAALTHF_04080n, rum:CK1_38970, rum:CK1_38980, rho:RHOM_07605, eel:EUBELI_01147, rum:CK1_07320, rus:RBI_I01656, blab:EYS05_16095, blab:EYS05_14170, cle:Clole_1142, anr:Ana3638_08375, blab:EYS05_17105, blab:EYS05_07315, rum:CK1_00260, rum:CK1_20000, cpor:BED41_04860, rum:CK1_18870, blab:EYS05_09875, mgg:MPLG2_3903, ntr:B0W44_04475, pbq:C3V37_07720, blab:EYS05_00605, rum:CK1_18400, rum:CK1_23510, rum:CK1_18370, ddl:Desdi_0256, mev:Metev_0772, nma:NMA1129, bpro:PMF13cell1_04066, gpa:GPA_27650, emt:CPZ25_014430, rum:CK1_15080, bana:BARAN1_0251, rum:CK1_00740, bprs:CK3_07190, rum:CK1_08750, git:C6V83_10585, myn:MyAD_13165, blab:EYS05_04740, blab:EYS05_00735, tsu:Tresu_2513, rum:CK1_20020, rum:CK1_20030, bfl:Bfl401, mec:Q7C_2179, blab:EYS05_11970, blab:EYS05_12040, mst:Msp_1048, bhp:BHAMNSH16_09260, blab:EYS05_07580, blab:EYS05_00060, rum:CK1_25050, rum:CK1_36110